iAK692_autotrophy.xml (MEWorkbench/biocomponents): Membrane Lipid Metabolism
Organism: an organism or community that the file does not name
7 reactions and 12 genes.

1. SP0471, EC 2.3.1.-
   acetyl-CoA + malonyl-ACP + H+ -> acetoacetyl-ACP + CoA + CO2  (cytosol)
   Genes: SPLC1_S208270 or SPLC1_S241030 or SPLC1_S250050

2. SP0472
   malonyl-ACP + H+ -> acetyl-ACP + CO2  (cytosol)
   Genes: SPLC1_S010960 or SPLC1_S102760

3. SP0473, EC 2.3.1.9
   2 acetyl-CoA <-> acetoacetyl-CoA + CoA  (cytosol)
   Genes: SPLC1_S230640

4. SP0666, EC 2.3.1.180
   acetyl-CoA + acyl-carrier-protein -> acetyl-ACP + CoA  (cytosol)
   Genes: SPLC1_S543110 or SPLC1_S010960 or SPLC1_S082700 or SPLC1_S082720 or SPLC1_S102760

5. SP0514, EC 3.1.2.-
   Hexanoyl-CoA (n-C6:0CoA) + H2O -> CoA + Hexanoyl(n-C6:0) + H+  (cytosol)
   Genes: SPLC1_S532270

6. SP0515, EC 6.2.1.3
   ATP + CoA + Hexanoyl(n-C6:0) -> AMP + Hexanoyl-CoA (n-C6:0CoA) + diphosphate  (cytosol)
   Genes: SPLC1_S370760

7. SP0516, EC 1.3.99.3
   FAD + Hexanoyl-CoA (n-C6:0CoA) <-> FADH2 + trans-Hex-2-enoyl-CoA  (cytosol)
   Genes: SPLC1_S103300